Nitrogen cycle - Riemerella anatipestifer ATCC 11845 = DSM 15868
KEGG pathway ran01310
Organism: Riemerella anatipestifer ATCC 11845 = DSM 15868 (Prokaryotes > Bacteria > Bacteroidota > Riemerella)
Genes are placed on KEGG's reference pathway by orthology. The organism may not use every step.
Class: Pathway map

## Reactions
* Nitrous oxide => Nitrogen. Nitrogen + 2 Ferricytochrome c + H2O <=> Nitrous oxide + 2 Ferrocytochrome c + 2 H+ (R02804, EC 1.7.2.4). Catalysed by nitrous-oxide reductase: Riean_1674.
* Nitrite => Ammonia. Ammonia + 2 H2O + 6 Ferricytochrome c <=> Nitrite + 6 Ferrocytochrome c + 6 H+ (R05712, EC 1.7.2.2). Catalysed by nitrite reductase (cytochrome c-552): Riean_0937; cytochrome c nitrite reductase small subunit: Riean_0938.
